galactitol degradation in an organism or community that the file does not name
Subsystem of output_orthofinder_from_IAI1 (PaulineGHG/aucomana), a genome-scale metabolic model of an organism or community that the file does not name. It holds 3 reactions and 36 genes.

- D-tagatofuranose 1,6-bisphosphate → glycerone phosphate + D-glyceraldehyde 3-phosphate in the cytosol. D-tagatose 1,6-bisphosphate aldolase 2, encoded by (CP000802_1_3329) or (CP000802_1_2222) or (CP000802_1_2221) or (CP000802_1_3322).
- an [HPr protein]-Nπ-phospho-L-histidine [cytosol] + galactitol [extracellular] → galactitol 1-phosphate [cytosol] + an [HPr]-L-histidine [cytosol]. L-ascorbate-specific enzyme II, encoded by (CP000802_1_2842) or (CP000802_1_1688) or (CP000802_1_1899) or (CP000802_1_1812) or (CP000802_1_2830) or (CP000802_1_1811) or (CP000802_1_2541) or (CP000802_1_4186) or (CP000802_1_4438) or (CP000802_1_4437) or (CP000802_1_2831) or (CP000802_1_0776) or (CP000802_1_3399) or (CP000802_1_3326) or (CP000802_1_2220) or (CP000802_1_1218) or (CP000802_1_3323) or (CP000802_1_3808) or (CP000802_1_4181) or (CP000802_1_3087) or (CP000802_1_1611) or (CP000802_1_3894) or (CP000802_1_2295) or (CP000802_1_3332) or (CP000802_1_3936) or (CP000802_1_1612) or (CP000802_1_0407) or (CP000802_1_2219) or (CP000802_1_0722) or (CP000802_1_3330) or (CP000802_1_3331).
- galactitol 1-phosphate + NAD+ ⇌ keto-D-tagatose 6-phosphate + NADH + H+ in the cytosol. galactitol-1-phosphate dehydrogenase, Zn-dependent and NAD(P)-binding, encoded by CP000802_1_2217.